# Biosynthesis of secondary metabolites - Lysobacter enzymogenes M497-1 (part 2 of 3)
KEGG pathway lem01110
Organism: Lysobacter enzymogenes M497-1 (Prokaryotes > Bacteria > other Gammaproteobacteria > Lysobacter)
Derived from the reference map by orthology, which does not show that the pathway is active here.

## Pantothenate biosynthesis, valine/L-aspartate => pantothenate (module M00119, partly present)
4. New starting compound: L-Aspartate <=> beta-Alanine. L-Aspartate <=> beta-Alanine + CO2 (R00489, EC 4.1.1.11). Catalysed by aspartate 1-decarboxylase: panD (LEN_1884).
5. (R)-Pantoate + beta-Alanine <=> Pantothenate. ATP + (R)-Pantoate + beta-Alanine <=> AMP + Diphosphate + Pantothenate (R02473, EC 6.3.2.1). Catalysed by pantoate--beta-alanine ligase: panC (LEN_1883).

## Ornithine-ammonia cycle (module M00978, partly present)
1. Ammonia <=> L-Glutamine. ATP + L-Glutamate + Ammonia <=> ADP + Orthophosphate + L-Glutamine (R00253, EC 6.3.1.2). Catalysed by glutamine synthetase: glnA (LEN_2141), LEN_4830.
2. L-Glutamine <=> Carbamoyl phosphate. 2 ATP + L-Glutamine + HCO3- + H2O <=> 2 ADP + Orthophosphate + L-Glutamate + Carbamoyl phosphate (R00575, EC 6.3.5.5). Catalysed by carbamoyl-phosphate synthase large subunit: carB (LEN_2808); carbamoyl-phosphate synthase small subunit: carA (LEN_2810).
3. Carbamoyl phosphate <=> L-Citrulline. Reaction R01398. No gene is listed for this step.
4. L-Citrulline <=> N-(L-Arginino)succinate. ATP + L-Citrulline + L-Aspartate <=> AMP + Diphosphate + N-(L-Arginino)succinate (R01954, EC 6.3.4.5). Catalysed by argininosuccinate synthase: argG (LEN_3147).
5. N-(L-Arginino)succinate <=> L-Arginine. N-(L-Arginino)succinate <=> Fumarate + L-Arginine (R01086, EC 4.3.2.1). Catalysed by argininosuccinate lyase: argH (LEN_3141).
6. L-Arginine <=> CO2 + Ammonia. Reaction R13308. No gene is listed for this step.

## Phenylalanine biosynthesis, chorismate => phenylpyruvate => phenylalanine (module M00024, partly present)
1. Chorismate <=> Prephenate (R01715, EC 5.4.99.5). Catalysed by chorismate mutase: LEN_2130; chorismate mutase / prephenate dehydratase: pheA (LEN_2047).
2. Prephenate <=> Phenylpyruvate. Prephenate <=> Phenylpyruvate + H2O + CO2 (R01373, EC 4.2.1.51). Catalysed by chorismate mutase / prephenate dehydratase: pheA.
3. Phenylpyruvate <=> L-Phenylalanine. L-Phenylalanine + 2-Oxoglutarate <=> Phenylpyruvate + L-Glutamate (R00694, EC 2.6.1.1, 2.6.1.9). Catalysed by aspartate aminotransferase: aspC (LEN_1390); histidinol-phosphate aminotransferase: LEN_2048, LEN_3090.

## C10-C20 isoprenoid biosynthesis, bacteria (module M00364, partly present)
1. Dimethylallyl diphosphate + Isopentenyl diphosphate <=> Geranyl diphosphate. Dimethylallyl diphosphate + Isopentenyl diphosphate <=> Diphosphate + Geranyl diphosphate (R01658, EC 2.5.1.1). Catalysed by farnesyl diphosphate synthase: hopB (LEN_1720).
2. Geranyl diphosphate + Isopentenyl diphosphate <=> trans,trans-Farnesyl diphosphate. Geranyl diphosphate + Isopentenyl diphosphate <=> Diphosphate + trans,trans-Farnesyl diphosphate (R02003, EC 2.5.1.10). Catalysed by farnesyl diphosphate synthase: hopB.
3. trans,trans-Farnesyl diphosphate + Isopentenyl diphosphate <=> Geranylgeranyl diphosphate. Reaction R02061. No gene is listed for this step.

## Further reactions
- 3-Oxo-OPC8-CoA <=> OPC6-CoA. OPC6-CoA + Acetyl-CoA <=> CoA + 3-Oxo-OPC8-CoA (R07891, EC 2.3.1.16). Catalysed by acetyl-CoA acyltransferase: LEN_2116.
- 3-Oxo-OPC6-CoA <=> OPC4-CoA. OPC4-CoA + Acetyl-CoA <=> CoA + 3-Oxo-OPC6-CoA (R07895, EC 2.3.1.16). Catalysed by acetyl-CoA acyltransferase: LEN_2116.
- 3-Oxo-OPC4-CoA <=> (+)-7-Isojasmonic acid CoA. (+)-7-Isojasmonic acid CoA + Acetyl-CoA <=> CoA + 3-Oxo-OPC4-CoA (R07899, EC 2.3.1.16). Catalysed by acetyl-CoA acyltransferase: LEN_2116.
- 2-Methyl-6-phytylquinol <=> 2,3-Dimethyl-5-phytylquinol. 2-Methyl-6-phytylquinol + S-Adenosyl-L-methionine <=> 2,3-Dimethyl-5-phytylquinol + S-Adenosyl-L-homocysteine (R07501, EC 2.1.1.295). Catalysed by MPBQ/MSBQ methyltransferase: LEN_2498.
- 6-Geranylgeranyl-2-methylbenzene-1,4-diol <=> 6-Geranylgeranyl-2,3-dimethylbenzene-1,4-diol. S-Adenosyl-L-methionine + 6-Geranylgeranyl-2-methylbenzene-1,4-diol <=> S-Adenosyl-L-homocysteine + 6-Geranylgeranyl-2,3-dimethylbenzene-1,4-diol (R10710, EC 2.1.1.295). Catalysed by MPBQ/MSBQ methyltransferase: LEN_2498.
- Acetyl-CoA <=> Acetoacetyl-CoA. 2 Acetyl-CoA <=> CoA + Acetoacetyl-CoA (R00238, EC 2.3.1.16, 2.3.1.9). Catalysed by acetyl-CoA C-acetyltransferase: LEN_0412, LEN_3032; acetyl-CoA acyltransferase: LEN_2116.
- Chorismate <=> Isochorismate (R01717, EC 5.4.4.2). Catalysed by isochorismate synthase: entC (LEN_2412).
- 1,4-Dihydroxy-2-naphthoyl-CoA <=> 1,4-Dihydroxy-2-naphthoate. 1,4-Dihydroxy-2-naphthoyl-CoA + H2O <=> 1,4-Dihydroxy-2-naphthoate + CoA (R07262, EC 3.1.2.28). Catalysed by 1,4-dihydroxy-2-naphthoyl-CoA hydrolase: LEN_0133.
- 2-Phosphoglycolate <=> Glycolate. 2-Phosphoglycolate + H2O <=> Glycolate + Orthophosphate (R01334, EC 3.1.3.18). Catalysed by phosphoglycolate phosphatase: LEN_3974.
- Glycolate + Oxygen <=> Glyoxylate + Hydrogen peroxide (R00475, EC 1.1.3.15). Catalysed by glycolate dehydrogenase iron-sulfur subunit: LEN_0941.
- Hydrogen peroxide <=> Oxygen. 2 Hydrogen peroxide <=> Oxygen + 2 H2O (R00009, EC 1.11.1.6). Catalysed by catalase: LEN_0115, katA (LEN_1841), katB (LEN_2444), LEN_2524.
- Glycine <=> L-Serine. 5,10-Methylenetetrahydrofolate + Glycine + H2O <=> Tetrahydrofolate + L-Serine (R00945, EC 2.1.2.1). Catalysed by glycine hydroxymethyltransferase: glyA (LEN_1030).
- Hydroxypyruvate <=> D-Glycerate. D-Glycerate + NAD+ <=> Hydroxypyruvate + NADH + H+ (R01388, EC 1.1.1.81). Catalysed by glyoxylate/hydroxypyruvate/2-ketogluconate reductase: LEN_2896.
- Hydroxypyruvate <=> D-Glycerate. D-Glycerate + NADP+ <=> Hydroxypyruvate + NADPH + H+ (R01392, EC 1.1.1.79, 1.1.1.81). Catalysed by glyoxylate/hydroxypyruvate/2-ketogluconate reductase: LEN_2896.
- D-Glycerate <=> 3-Phospho-D-glycerate. ATP + D-Glycerate <=> ADP + 3-Phospho-D-glycerate (R01514, EC 2.7.1.31). Catalysed by D-glycerate 3-kinase: LEN_3759.
- Glycine <=> Ammonia. Glycine + Tetrahydrofolate + NAD+ <=> 5,10-Methylenetetrahydrofolate + Ammonia + CO2 + NADH + H+ (R01221, EC 1.4.1.27). Catalysed by glycine cleavage system P protein (glycine dehydrogenase): gcvP (LEN_3410); dihydrolipoyl dehydrogenase: LEN_2300, lpdA (LEN_4268); glycine cleavage system T protein (aminomethyltransferase): gcvT (LEN_3842); glycine cleavage system H protein: gcvH (LEN_3840).
- Demethylmenaquinol <=> Menaquinol. Demethylmenaquinol + S-Adenosyl-L-methionine <=> Menaquinol + S-Adenosyl-L-homocysteine (R09736, EC 2.1.1.163). Catalysed by demethylmenaquinone methyltransferase / 2-methoxy-6-polyprenyl-1,4-benzoquinol methylase: menG.
- 3,4-Dihydroxy-L-phenylalanine <=> 4,5-seco-Dopa. 3,4-Dihydroxy-L-phenylalanine + Oxygen <=> 4,5-seco-Dopa (R08836, EC 1.13.11.-). Catalysed by 4,5-DOPA dioxygenase extradiol: LEN_3631.
- D-Fructose 6-phosphate <=> D-Mannose 6-phosphate. D-Mannose 6-phosphate <=> D-Fructose 6-phosphate (R00772, EC 5.3.1.8). Catalysed by mannose-1-phosphate guanylyltransferase / mannose-6-phosphate isomerase: LEN_0973.
- D-Mannose 6-phosphate <=> D-Mannose 1-phosphate (R01818, EC 5.4.2.8). Catalysed by phosphomannomutase / phosphoglucomutase: manB (LEN_4688).
- D-Mannose 1-phosphate <=> GDP-mannose. GTP + D-Mannose 1-phosphate <=> Diphosphate + GDP-mannose (R00885, EC 2.7.7.13). Catalysed by mannose-1-phosphate guanylyltransferase / mannose-6-phosphate isomerase: LEN_0973.
- Anthraniloyl-CoA <=> 2-Methylquinolin-4-ol. Anthraniloyl-CoA + 2 Malonyl-CoA <=> 2-Methylquinolin-4-ol + 3 CO2 + 3 CoA (R12049, EC 2.3.1.-). Catalysed by acyl carrier protein: LEN_0210, LEN_0461, LEN_0787, LEN_2800, acpP (LEN_3272).
- Indoleglycerol phosphate <=> Indole. Indoleglycerol phosphate <=> Indole + D-Glyceraldehyde 3-phosphate (R02340, EC 4.2.1.20). Catalysed by tryptophan synthase alpha chain: trpA; tryptophan synthase beta chain: trpB.
- L-Methionine <=> S-Adenosyl-L-methionine. Orthophosphate + Diphosphate + S-Adenosyl-L-methionine <=> ATP + L-Methionine + H2O (R00177, EC 2.5.1.6). Catalysed by S-adenosylmethionine synthetase: metK (LEN_3869).
- L-4-Hydroxyphenylglycine + L-Arginine + L-Serine <=> Nocardicin G. 5 ATP + 3 L-4-Hydroxyphenylglycine + L-Arginine + L-Serine + H2O <=> 5 AMP + 5 Diphosphate + Nocardicin G + L-4-Hydroxyphenylglycyl-L-arginine (R10880). Catalysed by MbtH protein: LEN_2514.
- Starch <=> Maltodextrin. Starch + n H2O <=> (n+1) Maltodextrin (R11261, EC 3.2.1.68). Catalysed by isoamylase: glgX (LEN_2684).
- L-Arogenate <=> L-Phenylalanine. L-Arogenate <=> L-Phenylalanine + H2O + CO2 (R00691, EC 4.2.1.51). Catalysed by chorismate mutase / prephenate dehydratase: pheA.
- O-Acetyl-L-serine + Hydrogen sulfide <=> L-Cysteine. O-Acetyl-L-serine + Hydrogen sulfide <=> L-Cysteine + Acetate (R00897, EC 2.5.1.47). Catalysed by cysteine synthase: LEN_3695, LEN_3964.
- 2-Methyl-6-solanyl-1,4-benzoquinol <=> Plastoquinol-9. S-Adenosyl-L-methionine + 2-Methyl-6-solanyl-1,4-benzoquinol <=> S-Adenosyl-L-homocysteine + Plastoquinol-9 (R10709, EC 2.1.1.295). Catalysed by MPBQ/MSBQ methyltransferase: LEN_2498.
- L-Glutamate + L-Cysteine => gamma-L-Glutamyl-L-cysteine. ATP + L-Glutamate + L-Cysteine <=> ADP + Orthophosphate + gamma-L-Glutamyl-L-cysteine (R00894, EC 6.3.2.2). Catalysed by glutamate---cysteine ligase: gshA (LEN_4608).
- trans,trans-Farnesyl diphosphate <=> di-trans,poly-cis-Undecaprenyl diphosphate. trans,trans-Farnesyl diphosphate + 8 Isopentenyl diphosphate <=> di-trans,poly-cis-Undecaprenyl diphosphate + 8 Diphosphate (R06447, EC 2.5.1.31). Catalysed by undecaprenyl diphosphate synthase: uppS (LEN_1739).
- trans,trans-Farnesyl diphosphate <=> all-trans-Octaprenyl diphosphate. trans,trans-Farnesyl diphosphate + 5 Isopentenyl diphosphate <=> all-trans-Octaprenyl diphosphate + 5 Diphosphate (R09248, EC 2.5.1.90). Catalysed by octaprenyl-diphosphate synthase: grcC (LEN_1406).
- Acyl-carrier protein + Malonyl-CoA <=> Malonyl-[acyl-carrier protein]. Malonyl-CoA + Acyl-carrier protein <=> CoA + Malonyl-[acyl-carrier protein] (R01626, EC 2.3.1.39). Catalysed by [acyl-carrier-protein] S-malonyltransferase: LEN_2511, fabD (LEN_3274).
- Acetyl-CoA <=> Malonyl-CoA. ATP + Acetyl-CoA + HCO3- <=> ADP + Orthophosphate + Malonyl-CoA (R00742, EC 6.4.1.2). Catalysed by acetyl-CoA carboxylase, biotin carboxylase subunit: accC (LEN_4180); acetyl-CoA carboxylase carboxyl transferase subunit alpha: accA (LEN_1726); acetyl-CoA carboxylase carboxyl transferase subunit beta: accD (LEN_2889); acetyl-CoA carboxylase biotin carboxyl carrier protein: LEN_4179.
- Acetate <=> Acetyl-CoA. ATP + Acetate + CoA <=> AMP + Diphosphate + Acetyl-CoA (R00235, EC 6.2.1.1). Catalysed by acetyl-CoA synthetase: acsA (LEN_0371).
- Propanoyl-CoA + Acetyl-CoA <=> 2-Methylacetoacetyl-CoA. Propanoyl-CoA + Acetyl-CoA <=> CoA + 2-Methylacetoacetyl-CoA (R00927, EC 2.3.1.16). Catalysed by acetyl-CoA acyltransferase: LEN_2116.
- cis-beta-D-Glucosyl-2-hydroxycinnamate <=> cis-2-Hydroxycinnamate. cis-beta-D-Glucosyl-2-hydroxycinnamate + H2O <=> cis-2-Hydroxycinnamate + D-Glucose (R04998, EC 3.2.1.21). Catalysed by beta-glucosidase: LEN_2648, LEN_4821.
- Malonyl-CoA <=> Dodecanoyl-[acyl-carrier protein]. Malonyl-CoA + Acetyl-CoA <=> Dodecanoyl-[acyl-carrier protein] (R11671). Catalysed by 3-oxoacyl-[acyl-carrier protein] reductase: LEN_0405, LEN_0468, LEN_0697, LEN_2373, LEN_2597, LEN_2855, fabG (LEN_3273); [acyl-carrier-protein] S-malonyltransferase: LEN_2511, fabD.
- L-Aspartate <=> Oxaloacetate. L-Aspartate + 2-Oxoglutarate <=> Oxaloacetate + L-Glutamate (R00355, EC 2.6.1.1). Catalysed by aspartate aminotransferase: aspC.
- 2,3-Bis-(O-geranylgeranyl)-sn-glycerol 1-phosphate <=> 2,3-Bis-(O-phytanyl)-sn-glycerol 1-phosphate. 2,3-Bis-(O-phytanyl)-sn-glycerol 1-phosphate + 8 NAD+ <=> 2,3-Bis-(O-geranylgeranyl)-sn-glycerol 1-phosphate + 8 NADH + 8 H+ (R10325, EC 1.3.1.101). Catalysed by digeranylgeranylglycerophospholipid reductase: LEN_2236.
- 2,3-Bis-(O-geranylgeranyl)-sn-glycerol 1-phosphate <=> 2,3-Bis-(O-phytanyl)-sn-glycerol 1-phosphate. 2,3-Bis-(O-phytanyl)-sn-glycerol 1-phosphate + 8 NADP+ <=> 2,3-Bis-(O-geranylgeranyl)-sn-glycerol 1-phosphate + 8 NADPH + 8 H+ (R10326, EC 1.3.1.101). Catalysed by digeranylgeranylglycerophospholipid reductase: LEN_2236.
- 2,3-Bis-(O-geranylgeranyl)-sn-glycerol 1-phosphate <=> 2,3-Bis-(O-phytanyl)-sn-glycerol 1-phosphate. 2,3-Bis-(O-phytanyl)-sn-glycerol 1-phosphate + Acceptor <=> 2,3-Bis-(O-geranylgeranyl)-sn-glycerol 1-phosphate + Reduced acceptor (R10331, EC 1.3.7.11). Catalysed by digeranylgeranylglycerophospholipid reductase: LEN_2236.
- Pyruvate <=> Phosphoenolpyruvate. ATP + Pyruvate + H2O <=> AMP + Phosphoenolpyruvate + Orthophosphate (R00199, EC 2.7.9.2). Catalysed by pyruvate, water dikinase: LEN_2156.
- Pyruvate <=> Phosphoenolpyruvate. ATP + Pyruvate <=> ADP + Phosphoenolpyruvate (R00200, EC 2.7.1.40). Catalysed by pyruvate kinase: pykA (LEN_3970).
- Pyruvate <=> Acetyl-CoA. Pyruvate + CoA + NAD+ <=> Acetyl-CoA + CO2 + NADH + H+ (R00209, EC 1.2.1.104). Catalysed by pyruvate dehydrogenase E1 component: LEN_0510; dihydrolipoyl dehydrogenase: LEN_2300, lpdA; pyruvate dehydrogenase E2 component (dihydrolipoyllysine-residue acetyltransferase): bkdH (LEN_4270).
- Oxaloacetate <=> Phosphoenolpyruvate. GTP + Oxaloacetate <=> GDP + Phosphoenolpyruvate + CO2 (R00431, EC 4.1.1.32). Catalysed by phosphoenolpyruvate carboxykinase (GTP): pckA (LEN_3815).
- Oxaloacetate <=> Phosphoenolpyruvate. ITP + Oxaloacetate <=> IDP + Phosphoenolpyruvate + CO2 (R00726, EC 4.1.1.32). Catalysed by phosphoenolpyruvate carboxykinase (GTP): pckA.
- Sinapyl alcohol <=> Syringyl lignin (R03919, EC 1.11.1.21). Catalysed by catalase-peroxidase: LEN_1153, katG (LEN_1839).
- L-Tyrosine <=> 3,4-Dihydroxy-L-phenylalanine. L-Tyrosine + Oxygen <=> 3,4-Dihydroxy-L-phenylalanine + H2O (R00731, EC 1.14.18.1). Catalysed by tyrosinase: melC2 (LEN_2997).
- L-Tyrosine <=> 3-(4-Hydroxyphenyl)pyruvate. L-Tyrosine + 2-Oxoglutarate <=> 3-(4-Hydroxyphenyl)pyruvate + L-Glutamate (R00734, EC 2.6.1.1, 2.6.1.9). Catalysed by aspartate aminotransferase: aspC; histidinol-phosphate aminotransferase: LEN_2048, LEN_3090.
- Tyramine <=> Dopamine. Tyramine + Oxygen + NADH + H+ <=> Dopamine + NAD+ + H2O (R02383, EC 1.14.18.1). Catalysed by tyrosinase: melC2.
- Coniferyl alcohol <=> Guaiacyl lignin (R02596, EC 1.11.1.21). Catalysed by catalase-peroxidase: LEN_1153, katG.
- 4-Coumaryl alcohol <=> p-Hydroxyphenyl lignin (R04007, EC 1.11.1.21). Catalysed by catalase-peroxidase: LEN_1153, katG.
- Dimethylallyl diphosphate <=> tRNA containing 6-isopentenyladenosine. Dimethylallyl diphosphate + tRNA adenine <=> Diphosphate + tRNA containing 6-isopentenyladenosine (R01122, EC 2.5.1.75). Catalysed by tRNA dimethylallyltransferase: miaA (LEN_3451).
- Dimethylallyl diphosphate <=> 1-Hydroxy-2-methyl-2-butenyl 4-diphosphate. Dimethylallyl diphosphate + 2 Oxidized ferredoxin + H2O <=> 1-Hydroxy-2-methyl-2-butenyl 4-diphosphate + 2 Reduced ferredoxin + 2 H+ (R08210, EC 1.17.7.4). Catalysed by 4-hydroxy-3-methylbut-2-en-1-yl diphosphate reductase: ispH.
- Menaquinone <=> Menaquinol. Menaquinone + H+ + NADH <=> Menaquinol + NAD+ (R02964, EC 1.6.5.2). Catalysed by NAD(P)H dehydrogenase (quinone): LEN_2292, LEN_2540, LEN_3440; NAD(P)H dehydrogenase (quinone): LEN_1314, wrbA (LEN_3826).
- Isochorismate <=> (2S,3S)-2,3-Dihydro-2,3-dihydroxybenzoate. Isochorismate + H2O <=> (2S,3S)-2,3-Dihydro-2,3-dihydroxybenzoate + Pyruvate (R03037, EC 3.3.2.1). Catalysed by bifunctional isochorismate lyase / aryl carrier protein: LEN_2414.
- (2S,3S)-2,3-Dihydro-2,3-dihydroxybenzoate <=> 2,3-Dihydroxybenzoate. (2S,3S)-2,3-Dihydro-2,3-dihydroxybenzoate + NAD+ <=> 2,3-Dihydroxybenzoate + NADH + H+ (R01505, EC 1.3.1.28). Catalysed by 2,3-dihydro-2,3-dihydroxybenzoate dehydrogenase: LEN_2417.
- 2,3-Dihydroxybenzoate <=> Enterochelin. 6 ATP + 3 2,3-Dihydroxybenzoate + 3 L-Serine <=> Enterochelin + 6 AMP + 6 Diphosphate (R07644, EC 6.3.2.14). Catalysed by bifunctional isochorismate lyase / aryl carrier protein: LEN_2414; enterobactin synthetase component D / holo-[acyl-carrier protein] synthase: entD (LEN_0188); 2,3-dihydroxybenzoate---[aryl-carrier protein] ligase: entE (LEN_2413); L-serine---[L-seryl-carrier protein] ligase: LEN_4535.
- Phylloquinol <=> Phylloquinone. Phylloquinone + NADH + H+ <=> Phylloquinol + NAD+ (R03816, EC 1.6.5.2). Catalysed by NAD(P)H dehydrogenase (quinone): LEN_2292, LEN_2540, LEN_3440; NAD(P)H dehydrogenase (quinone): LEN_1314, wrbA.
- L-Valine <=> 3-Methyl-2-oxobutanoic acid. L-Valine + Pyruvate <=> 3-Methyl-2-oxobutanoic acid + L-Alanine (R01215, EC 2.6.1.66). Catalysed by alanine-synthesizing transaminase: aspB (LEN_0493).
- L-Valine <=> 3-Methyl-2-oxobutanoic acid. L-Valine + H2O + NAD+ <=> 3-Methyl-2-oxobutanoic acid + Ammonia + NADH + H+ (R01434, EC 1.4.1.9). Catalysed by leucine dehydrogenase: vdh (LEN_3028).
- L-Isoleucine <=> (S)-3-Methyl-2-oxopentanoic acid. L-Isoleucine + NAD+ + H2O <=> (S)-3-Methyl-2-oxopentanoic acid + Ammonia + NADH + H+ (R02196, EC 1.4.1.9). Catalysed by leucine dehydrogenase: vdh.
- 2-Oxoglutarate <=> Succinyl-CoA. 2-Oxoglutarate + CoA + NAD+ <=> Succinyl-CoA + CO2 + NADH + H+ (R08549, EC 1.2.1.105). Catalysed by 2-oxoglutarate dehydrogenase E1 component: sucA (LEN_2302); dihydrolipoyl dehydrogenase: LEN_2300, lpdA; 2-oxoglutarate dehydrogenase E2 component (dihydrolipoamide succinyltransferase): LEN_2301.
- L-Glutamate <=> 2-Oxoglutarate. 2 L-Glutamate + NADP+ <=> L-Glutamine + 2-Oxoglutarate + NADPH + H+ (R00114, EC 1.4.1.13). Catalysed by glutamate synthase (NADPH) large chain: gltB (LEN_0293); glutamate synthase (NADPH) small chain: gltD (LEN_0292).
- L-Glutamate <=> L-Glutamyl 5-phosphate. ATP + L-Glutamate <=> ADP + L-Glutamyl 5-phosphate (R00239, EC 2.7.2.11). Catalysed by glutamate 5-kinase: proB (LEN_3140).
- L-Glutamate <=> N-Acetyl-L-glutamate. Acetyl-CoA + L-Glutamate <=> CoA + N-Acetyl-L-glutamate (R00259, EC 2.3.1.1). Catalysed by bifunctional N-acetylglutamate synthase/kinase: argB (LEN_3145).
- N-Acetyl-L-glutamate <=> N-Acetyl-L-glutamate 5-phosphate. ATP + N-Acetyl-L-glutamate <=> ADP + N-Acetyl-L-glutamate 5-phosphate (R02649, EC 2.7.2.8). Catalysed by bifunctional N-acetylglutamate synthase/kinase: argB.
- Uroporphyrinogen I <=> Coproporphyrinogen I. Uroporphyrinogen I <=> Coproporphyrinogen I + 4 CO2 (R04972, EC 4.1.1.37). Catalysed by uroporphyrinogen decarboxylase: hemE.
- Heme <=> Heme O. Heme + H2O + trans,trans-Farnesyl diphosphate <=> Heme O + Diphosphate (R07411, EC 2.5.1.141). Catalysed by heme o synthase: cyoE (LEN_4650).
- Heme O <=> Heme A. Heme O + H2O + 2 Acceptor <=> Heme A + 2 Reduced acceptor (R07412, EC 1.17.99.9). Catalysed by heme a synthase: LEN_4651.
- Heme <=> Biliverdin-IX-delta. Heme + 3 Reduced acceptor + 3 Oxygen <=> Biliverdin-IX-delta + CO + Fe2+ + 3 Acceptor + 3 H2O (R11816, EC 1.14.99.58). Catalysed by heme oxygenase (biliverdin-IX-beta and delta-forming): LEN_2561, LEN_2625.
- 3-Phospho-D-glycerate <=> 3-Phospho-D-glyceroyl phosphate. ATP + 3-Phospho-D-glycerate <=> ADP + 3-Phospho-D-glyceroyl phosphate (R01512, EC 2.7.2.3). Catalysed by phosphoglycerate kinase: pgk (LEN_3975).
- 3-Phospho-D-glycerate <=> 3-Phosphonooxypyruvate. 3-Phospho-D-glycerate + NAD+ <=> 3-Phosphonooxypyruvate + NADH + H+ (R01513, EC 1.1.1.95). Catalysed by D-3-phosphoglycerate dehydrogenase / 2-oxoglutarate reductase: serA (LEN_3611).
- L-Serine <=> Pyruvate. L-Serine <=> Pyruvate + Ammonia (R00220, EC 4.3.1.17, 4.3.1.19). Catalysed by L-serine dehydratase: LEN_3780; threonine dehydratase: LEN_4127; L-serine/L-threonine ammonia-lyase: LEN_2349.
- O-Phospho-L-serine <=> 3-Phosphonooxypyruvate. O-Phospho-L-serine + 2-Oxoglutarate <=> 3-Phosphonooxypyruvate + L-Glutamate (R04173, EC 2.6.1.52). Catalysed by phosphoserine aminotransferase: LEN_2046.
- L-Serine <=> L-Cysteine. L-Serine + Hydrogen sulfide <=> L-Cysteine + H2O (R00891, EC 4.2.1.22). Catalysed by cystathionine beta-synthase: LEN_0952.
- L-Serine <=> L-Cystathionine. L-Serine + L-Homocysteine <=> L-Cystathionine + H2O (R01290, EC 4.2.1.22). Catalysed by cystathionine beta-synthase: LEN_0952.
- L-Cystathionine <=> L-Cysteine. L-Cystathionine + H2O <=> L-Cysteine + Ammonia + 2-Oxobutanoate (R01001, EC 4.4.1.1). Catalysed by cystathionine gamma-lyase: metB (LEN_0953).
- L-Cystathionine <=> L-Homocysteine. L-Cystathionine + H2O <=> L-Homocysteine + Ammonia + Pyruvate (R01286, EC 4.4.1.13). Catalysed by cysteine-S-conjugate beta-lyase: LEN_4311.
- L-Homocysteine <=> L-Methionine. 5-Methyltetrahydrofolate + L-Homocysteine <=> Tetrahydrofolate + L-Methionine (R00946, EC 2.1.1.13). Catalysed by 5-methyltetrahydrofolate--homocysteine methyltransferase: metH (LEN_2333), LEN_2334.
- 2-(2'-Methylthio)ethylmalic acid <=> 3-(2'-Methylthio)ethylmalic acid (R08620, EC 4.2.1.170). Catalysed by 3-isopropylmalate/(R)-2-methylmalate dehydratase large subunit: leuC.
- 2-Oxo-5-methylthiopentanoic acid <=> Homomethionine. 2-Oxo-5-methylthiopentanoic acid + L-Amino acid <=> Homomethionine + 2-Oxo acid (R08622, EC 2.6.1.-). Catalysed by branched-chain amino acid aminotransferase: LEN_3886, ilvE.
- L-Homocysteine <=> L-Methionine. 5-Methyltetrahydropteroyltri-L-glutamate + L-Homocysteine <=> Tetrahydropteroyltri-L-glutamate + L-Methionine (R04405, EC 2.1.1.14). Catalysed by 5-methyltetrahydropteroyltriglutamate--homocysteine methyltransferase: metE (LEN_3984).
- 2-Phospho-D-glycerate <=> Phosphoenolpyruvate. 2-Phospho-D-glycerate <=> Phosphoenolpyruvate + H2O (R00658, EC 4.2.1.11). Catalysed by enolase 1/2/3: eno (LEN_3474).
- 2-Phospho-D-glycerate <=> 3-Phospho-D-glycerate (R01518, EC 5.4.2.12). Catalysed by 2,3-bisphosphoglycerate-independent phosphoglycerate mutase: LEN_4671.
- Ammonia <=> L-Glutamine. L-Glutamine + H2O <=> L-Glutamate + Ammonia (R00256, EC 6.3.5.5). Catalysed by carbamoyl-phosphate synthase large subunit: carB; carbamoyl-phosphate synthase small subunit: carA.
- L-Proline <=> (S)-1-Pyrroline-5-carboxylate. L-Proline + NAD+ <=> (S)-1-Pyrroline-5-carboxylate + NADH + H+ (R01248, EC 1.5.1.2). Catalysed by pyrroline-5-carboxylate reductase: proC (LEN_3752).
- L-Proline <=> (S)-1-Pyrroline-5-carboxylate. L-Proline + NADP+ <=> (S)-1-Pyrroline-5-carboxylate + NADPH + H+ (R01251, EC 1.5.1.2). Catalysed by pyrroline-5-carboxylate reductase: proC.
- L-Proline <=> (S)-1-Pyrroline-5-carboxylate. L-Proline + Quinone <=> (S)-1-Pyrroline-5-carboxylate + Hydroquinone (R01253, EC 1.5.5.2). Catalysed by RHH-type transcriptional regulator, proline utilization regulon repressor / proline dehydrogenase / delta 1-pyrroline-5-carboxylate dehydrogenase: LEN_4660.
- ATP + Glycerol <=> ADP + sn-Glycerol 3-phosphate (R00847, EC 2.7.1.30). Catalysed by glycerol kinase: glpK (LEN_4134).
- Links Triacylglycerol and 1,2-Diacyl-sn-glycerol. Triacylglycerol + H2O <=> 1,2-Diacyl-sn-glycerol + Fatty acid (R02250, EC 3.1.1.3). Catalysed by triacylglycerol lipase: LEN_3755.
- CDP-diacylglycerol <=> Phosphatidylserine. CDP-diacylglycerol + L-Serine <=> CMP + Phosphatidylserine (R01800, EC 2.7.8.8). Catalysed by CDP-diacylglycerol---serine O-phosphatidyltransferase: LEN_0992, pssA (LEN_2171).
- Phosphatidylserine <=> Phosphatidylethanolamine. Phosphatidylserine <=> Phosphatidylethanolamine + CO2 (R02055, EC 4.1.1.65). Catalysed by phosphatidylserine decarboxylase: psd (LEN_2900).
- Phosphatidate <=> CDP-diacylglycerol. CTP + Phosphatidate <=> Diphosphate + CDP-diacylglycerol (R01799, EC 2.7.7.41). Catalysed by phosphatidate cytidylyltransferase: cdsA (LEN_1738), LEN_4188.
- Phosphatidate <=> 1-Acyl-sn-glycerol 3-phosphate. Phosphatidate + CoA <=> 1-Acyl-sn-glycerol 3-phosphate + Acyl-CoA (R02241, EC 2.3.1.51). Catalysed by 1-acyl-sn-glycerol-3-phosphate acyltransferase: LEN_4839.
- Phosphatidylcholine <=> 1,2-Diacyl-sn-glycerol. Phosphatidylcholine + H2O <=> 1,2-Diacyl-sn-glycerol + Choline phosphate (R01312, EC 3.1.4.3). Catalysed by phospholipase C: LEN_3024, LEN_3072, LEN_3406.
- 1,2-Diacyl-sn-glycerol <=> Phosphatidate. ATP + 1,2-Diacyl-sn-glycerol <=> ADP + Phosphatidate (R02240, EC 2.7.1.107). Catalysed by diacylglycerol kinase (ATP): LEN_1229.
- Links Triacylglycerol and 1,2-Diacyl-sn-glycerol. Triacylglycerol + CoA <=> 1,2-Diacyl-sn-glycerol + Acyl-CoA (R02251, EC 2.3.1.20). Catalysed by wax synthase / diacylglycerol O-acyltransferase: LEN_2403.
- Phosphatidylcholine <=> (9Z,12Z,15Z)-Octadecatrienoic acid. Phosphatidylcholine + H2O <=> 1-Acyl-sn-glycero-3-phosphocholine + (9Z,12Z,15Z)-Octadecatrienoic acid (R07859, EC 3.1.1.4). Catalysed by phospholipase A1/A2: LEN_1972.
- Phosphatidylcholine <=> (9Z,12Z,15Z)-Octadecatrienoic acid. Phosphatidylcholine + H2O <=> 2-Acyl-sn-glycero-3-phosphocholine + (9Z,12Z,15Z)-Octadecatrienoic acid (R07860, EC 3.1.1.32). Catalysed by phospholipase A1/A2: LEN_1972.
- Phosphatidylethanolamine <=> 1,2-Diacyl-sn-glycerol. Phosphatidylethanolamine + H2O <=> 1,2-Diacyl-sn-glycerol + Ethanolamine phosphate (R02052, EC 3.1.4.3). Catalysed by phospholipase C: LEN_3024, LEN_3072, LEN_3406.
- Phosphatidylethanolamine <=> Phosphatidyl-N-methylethanolamine. S-Adenosyl-L-methionine + Phosphatidylethanolamine <=> S-Adenosyl-L-homocysteine + Phosphatidyl-N-methylethanolamine (R02056, EC 2.1.1.17). Catalysed by phosphatidylethanolamine/phosphatidyl-N-methylethanolamine N-methyltransferase: LEN_0894, LEN_3355.
- Phosphatidyl-N-methylethanolamine <=> Phosphatidyl-N-dimethylethanolamine. S-Adenosyl-L-methionine + Phosphatidyl-N-methylethanolamine <=> S-Adenosyl-L-homocysteine + Phosphatidyl-N-dimethylethanolamine (R03424, EC 2.1.1.71). Catalysed by phosphatidylethanolamine/phosphatidyl-N-methylethanolamine N-methyltransferase: LEN_0894, LEN_3355.
- Phosphatidyl-N-dimethylethanolamine <=> Phosphatidylcholine. S-Adenosyl-L-methionine + Phosphatidyl-N-dimethylethanolamine <=> S-Adenosyl-L-homocysteine + Phosphatidylcholine (R01320, EC 2.1.1.71). Catalysed by phosphatidylethanolamine/phosphatidyl-N-methylethanolamine N-methyltransferase: LEN_0894, LEN_3355.
